Biosynthesis of secondary metabolites - Klebsiella oxytoca CAV1374 (part 2 of 3)
KEGG pathway koc01110
Organism: Klebsiella oxytoca CAV1374 (Prokaryotes > Bacteria > Enterobacteria > Klebsiella)
The steps and any description are KEGG's general ones. This genome's genes are matched to them by orthology.

[Pantothenate biosynthesis, valine/L-aspartate => pantothenate (module M00119, complete in this genome)]
Step 5: (R)-Pantoate + beta-Alanine <=> Pantothenate. ATP + (R)-Pantoate + beta-Alanine <=> AMP + Diphosphate + Pantothenate (R02473, EC 6.3.2.1). Catalysed by pantoate--beta-alanine ligase: panC (AB185_31230).

[Leucine biosynthesis, 2-oxoisovalerate => 2-oxoisocaproate (module M00432, complete in this genome)]
Step 1: 3-Methyl-2-oxobutanoic acid + Acetyl-CoA <=> alpha-Isopropylmalate. alpha-Isopropylmalate + CoA <=> Acetyl-CoA + 3-Methyl-2-oxobutanoic acid + H2O (R01213, EC 2.3.3.13). Catalysed by 2-isopropylmalate synthase: AB185_13475, AB185_31585.
Step 2: alpha-Isopropylmalate <=> (2R,3S)-3-Isopropylmalate. alpha-Isopropylmalate <=> 2-Isopropylmaleate + H2O (R03968, EC 4.2.1.33). Catalysed by 3-isopropylmalate/(R)-2-methylmalate dehydratase large subunit: AB185_31595; 3-isopropylmalate/(R)-2-methylmalate dehydratase small subunit: leuD (AB185_31600). Then: (2R,3S)-3-Isopropylmalate <=> 2-Isopropylmaleate + H2O (R04001, EC 4.2.1.33). Catalysed by 3-isopropylmalate/(R)-2-methylmalate dehydratase large subunit: AB185_31595; 3-isopropylmalate/(R)-2-methylmalate dehydratase small subunit: leuD.
Step 3: (2R,3S)-3-Isopropylmalate => 4-Methyl-2-oxopentanoate. (2R,3S)-3-Isopropylmalate + NAD+ <=> (2S)-2-Isopropyl-3-oxosuccinate + NADH + H+ (R04426, EC 1.1.1.85). Catalysed by 3-isopropylmalate dehydrogenase: AB185_31590. Then: 4-Methyl-2-oxopentanoate + CO2 <=> (2S)-2-Isopropyl-3-oxosuccinate (R01652). Non-enzymatic.

[dTDP-L-Rha biosynthesis, Glc-1P => dTDP-L-Rha (module M00793, complete in this genome)]
Step 1: D-Glucose 1-phosphate <=> dTDP-glucose. dTTP + D-Glucose 1-phosphate <=> Diphosphate + dTDP-glucose (R02328, EC 2.7.7.24). Catalysed by glucose-1-phosphate thymidylyltransferase: AB185_06200, AB185_16830.
Step 2: dTDP-glucose <=> dTDP-4-oxo-6-deoxy-D-glucose. dTDP-glucose <=> dTDP-4-oxo-6-deoxy-D-glucose + H2O (R06513, EC 4.2.1.46). Catalysed by dTDP-glucose 4,6-dehydratase: AB185_06205, AB185_16825.
Step 3: dTDP-4-oxo-6-deoxy-D-glucose <=> dTDP-4-dehydro-beta-L-rhamnose (R06514, EC 5.1.3.13). Catalysed by dTDP-4-dehydrorhamnose 3,5-epimerase: AB185_16840.
Step 4: dTDP-4-dehydro-beta-L-rhamnose <=> dTDP-L-rhamnose. dTDP-L-rhamnose + NADP+ <=> dTDP-4-dehydro-beta-L-rhamnose + NADPH + H+ (R02777, EC 1.1.1.133). Catalysed by dTDP-4-dehydrorhamnose reductase: AB185_16835.

[Phenylalanine biosynthesis, chorismate => phenylpyruvate => phenylalanine (module M00024, complete in this genome)]
Step 1: Chorismate <=> Prephenate (R01715, EC 5.4.99.5). Catalysed by chorismate mutase: AB185_23545; chorismate mutase / prephenate dehydratase: pheA (AB185_14305); chorismate mutase / prephenate dehydrogenase: tyrA (AB185_14295).
Step 2: Prephenate <=> Phenylpyruvate. Prephenate <=> Phenylpyruvate + H2O + CO2 (R01373, EC 4.2.1.51, 4.2.1.91). Catalysed by cyclohexadienyl dehydratase: AB185_13640; chorismate mutase / prephenate dehydratase: pheA.
Step 3: Phenylpyruvate <=> L-Phenylalanine. L-Phenylalanine + 2-Oxoglutarate <=> Phenylpyruvate + L-Glutamate (R00694, EC 2.6.1.1, 2.6.1.57, 2.6.1.9). Catalysed by aspartate aminotransferase: AB185_25735; aspartate aminotransferase: AB185_26360; histidinol-phosphate aminotransferase: AB185_16915; aromatic-amino-acid transaminase: AB185_34520.

[Cysteine biosynthesis, serine => cysteine (module M00021, complete in this genome)]
Step 1: L-Serine <=> O-Acetyl-L-serine. L-Serine + Acetyl-CoA <=> O-Acetyl-L-serine + CoA (R00586, EC 2.3.1.30). Catalysed by serine O-acetyltransferase: cysE (AB185_08070).
Step 2: O-Acetyl-L-serine + Hydrogen sulfide <=> L-Cysteine. O-Acetyl-L-serine + Hydrogen sulfide <=> L-Cysteine + Acetate (R00897, EC 2.5.1.47). Catalysed by cysteine synthase: AB185_15255, AB185_29470.

[C10-C20 isoprenoid biosynthesis, bacteria (module M00364, complete in this genome)]
Step 1: Dimethylallyl diphosphate + Isopentenyl diphosphate <=> Geranyl diphosphate. Dimethylallyl diphosphate + Isopentenyl diphosphate <=> Diphosphate + Geranyl diphosphate (R01658, EC 2.5.1.1). Catalysed by farnesyl diphosphate synthase: AB185_29665.
Step 2: Geranyl diphosphate + Isopentenyl diphosphate <=> trans,trans-Farnesyl diphosphate. Geranyl diphosphate + Isopentenyl diphosphate <=> Diphosphate + trans,trans-Farnesyl diphosphate (R02003, EC 2.5.1.10). Catalysed by farnesyl diphosphate synthase: AB185_29665.
Step 3: trans,trans-Farnesyl diphosphate + Isopentenyl diphosphate <=> Geranylgeranyl diphosphate. Reaction R02061. No gene is listed for this step.

[Lysine biosynthesis, DAP aminotransferase pathway, aspartate => lysine (module M00527, partly present)]
Step 1: L-Aspartate <=> 4-Phospho-L-aspartate. Reaction R00480 (AB185_05405, thrA, metL), as in step 1 of module M00018.
Step 2: 4-Phospho-L-aspartate <=> L-Aspartate 4-semialdehyde. Reaction R02291 (AB185_09025, AB185_21440), as in step 2 of module M00018.
Step 3: L-Aspartate 4-semialdehyde <=> (2S,4S)-4-Hydroxy-2,3,4,5-tetrahydrodipicolinate. L-Aspartate 4-semialdehyde + Pyruvate <=> (2S,4S)-4-Hydroxy-2,3,4,5-tetrahydrodipicolinate + H2O (R10147, EC 4.3.3.7). Catalysed by 4-hydroxy-tetrahydrodipicolinate synthase: AB185_14990, AB185_17785, AB185_25725, AB185_30510.
Step 4: (2S,4S)-4-Hydroxy-2,3,4,5-tetrahydrodipicolinate <=> 2,3,4,5-Tetrahydrodipicolinate. 2,3,4,5-Tetrahydrodipicolinate + NAD+ + H2O <=> (2S,4S)-4-Hydroxy-2,3,4,5-tetrahydrodipicolinate + NADH + H+ (R04198, EC 1.17.1.8). Catalysed by 4-hydroxy-tetrahydrodipicolinate reductase: AB185_31795. Alternatively: 2,3,4,5-Tetrahydrodipicolinate + NADP+ + H2O <=> (2S,4S)-4-Hydroxy-2,3,4,5-tetrahydrodipicolinate + NADPH + H+ (R04199, EC 1.17.1.8). Catalysed by 4-hydroxy-tetrahydrodipicolinate reductase: AB185_31795.
Step 5: 2,3,4,5-Tetrahydrodipicolinate <=> LL-2,6-Diaminoheptanedioate. Reaction R07613. No gene is listed for this step.
Step 6: LL-2,6-Diaminoheptanedioate <=> meso-2,6-Diaminoheptanedioate (R02735, EC 5.1.1.7). Catalysed by diaminopimelate epimerase: dapF (AB185_06085).
Step 7: meso-2,6-Diaminoheptanedioate <=> L-Lysine. meso-2,6-Diaminoheptanedioate <=> L-Lysine + CO2 (R00451, EC 4.1.1.20). Catalysed by diaminopimelate decarboxylase: AB185_12265.

[Ornithine-ammonia cycle (module M00978, partly present)]
Step 1: Ammonia <=> L-Glutamine. ATP + L-Glutamate + Ammonia <=> ADP + Orthophosphate + L-Glutamine (R00253, EC 6.3.1.2). Catalysed by glutamine synthetase: glnA (AB185_06935).
Step 2: L-Glutamine <=> Carbamoyl phosphate. 2 ATP + L-Glutamine + HCO3- + H2O <=> 2 ADP + Orthophosphate + L-Glutamate + Carbamoyl phosphate (R00575, EC 6.3.5.5). Catalysed by carbamoyl-phosphate synthase large subunit: carB (AB185_31785); carbamoyl-phosphate synthase small subunit: AB185_31790.
Step 3: Carbamoyl phosphate <=> L-Citrulline. Carbamoyl phosphate + L-Ornithine <=> Orthophosphate + L-Citrulline (R01398, EC 2.1.3.3). Catalysed by ornithine carbamoyltransferase: AB185_33275.
Step 4: L-Citrulline <=> N-(L-Arginino)succinate. ATP + L-Citrulline + L-Aspartate <=> AMP + Diphosphate + N-(L-Arginino)succinate (R01954, EC 6.3.4.5). Catalysed by argininosuccinate synthase: AB185_10130.
Step 5: N-(L-Arginino)succinate <=> L-Arginine. N-(L-Arginino)succinate <=> Fumarate + L-Arginine (R01086, EC 4.3.2.1). Catalysed by argininosuccinate lyase: AB185_06425.
Step 6: L-Arginine <=> CO2 + Ammonia. Reaction R13308. No gene is listed for this step.

[Further reactions]
* 3-Oxo-OPC8-CoA <=> OPC6-CoA. OPC6-CoA + Acetyl-CoA <=> CoA + 3-Oxo-OPC8-CoA (R07891, EC 2.3.1.16). Catalysed by acetyl-CoA acyltransferase: fadA (AB185_05915), fadI (AB185_15455).
* 3-Oxo-OPC6-CoA <=> OPC4-CoA. OPC4-CoA + Acetyl-CoA <=> CoA + 3-Oxo-OPC6-CoA (R07895, EC 2.3.1.16). Catalysed by acetyl-CoA acyltransferase: fadA, fadI.
* 3-Oxo-OPC4-CoA <=> (+)-7-Isojasmonic acid CoA. (+)-7-Isojasmonic acid CoA + Acetyl-CoA <=> CoA + 3-Oxo-OPC4-CoA (R07899, EC 2.3.1.16). Catalysed by acetyl-CoA acyltransferase: fadA, fadI.
* Acetyl-CoA <=> Acetoacetyl-CoA. 2 Acetyl-CoA <=> CoA + Acetoacetyl-CoA (R00238, EC 2.3.1.16, 2.3.1.9). Catalysed by acetyl-CoA C-acetyltransferase: AB185_11885, AB185_12150; acetyl-CoA acyltransferase: fadA, fadI.
* trans-Anhydromevalonate 5-phosphate <=> Isopentenyl phosphate. trans-Anhydromevalonate 5-phosphate <=> Isopentenyl phosphate + CO2 (R12895, EC 4.1.1.126). Catalysed by flavin prenyltransferase: AB185_12955, AB185_15570.
* Chorismate <=> 2-Amino-2-deoxyisochorismate. 2-Amino-2-deoxyisochorismate + L-Glutamate <=> Chorismate + L-Glutamine (R08956, EC 2.6.1.86). Catalysed by 2-amino-4-deoxychorismate synthase: AB185_20690.
* 2-Phosphoglycolate <=> Glycolate. 2-Phosphoglycolate + H2O <=> Glycolate + Orthophosphate (R01334, EC 3.1.3.18). Catalysed by phosphoglycolate phosphatase: AB185_09180.
* Hydrogen peroxide <=> Oxygen. 2 Hydrogen peroxide <=> Oxygen + 2 H2O (R00009, EC 1.11.1.6). Catalysed by catalase: AB185_15895, katE (AB185_23975).
* Glyoxylate + L-Glutamate <=> 2-Oxoglutarate + Glycine. Glycine + 2-Oxoglutarate <=> Glyoxylate + L-Glutamate (R00372, EC 2.6.1.-). Catalysed by 2-aminoadipate transaminase: AB185_10960.
* Glycine <=> L-Serine. 5,10-Methylenetetrahydrofolate + Glycine + H2O <=> Tetrahydrofolate + L-Serine (R00945, EC 2.1.2.1). Catalysed by glycine hydroxymethyltransferase: AB185_14535.
* Hydroxypyruvate <=> D-Glycerate. D-Glycerate + NAD+ <=> Hydroxypyruvate + NADH + H+ (R01388, EC 1.1.1.81). Catalysed by glyoxylate/hydroxypyruvate/2-ketogluconate reductase: AB185_08310; glyoxylate/hydroxypyruvate reductase: AB185_13705, ghrA (AB185_25020).
* Hydroxypyruvate <=> D-Glycerate. D-Glycerate + NADP+ <=> Hydroxypyruvate + NADPH + H+ (R01392, EC 1.1.1.79, 1.1.1.81). Catalysed by glyoxylate/hydroxypyruvate/2-ketogluconate reductase: AB185_08310; glyoxylate/hydroxypyruvate reductase: AB185_13705, ghrA.
* Glycine <=> Ammonia. Glycine + Tetrahydrofolate + NAD+ <=> 5,10-Methylenetetrahydrofolate + Ammonia + CO2 + NADH + H+ (R01221, EC 1.4.1.27). Catalysed by glycine cleavage system P protein (glycine dehydrogenase): AB185_11645; dihydrolipoyl dehydrogenase: AB185_22655, AB185_31385; glycine cleavage system T protein (aminomethyltransferase): gcvT (AB185_11635); glycine cleavage system H protein: AB185_11640.
* D-Fructose 6-phosphate <=> D-Mannose 6-phosphate. D-Mannose 6-phosphate <=> D-Fructose 6-phosphate (R00772, EC 5.3.1.8). Catalysed by mannose-6-phosphate isomerase: AB185_19960.
* Anthraniloyl-CoA <=> 2-Methylquinolin-4-ol. Anthraniloyl-CoA + 2 Malonyl-CoA <=> 2-Methylquinolin-4-ol + 3 CO2 + 3 CoA (R12049, EC 2.3.1.-). Catalysed by acyl carrier protein: AB185_05645, AB185_13035, AB185_24830.
* Indoleglycerol phosphate <=> Indole. Indoleglycerol phosphate <=> Indole + D-Glyceraldehyde 3-phosphate (R02340, EC 4.2.1.20). Catalysed by tryptophan synthase alpha chain: AB185_23870; tryptophan synthase beta chain: AB185_23865.
* L-Methionine <=> S-Adenosyl-L-methionine. Orthophosphate + Diphosphate + S-Adenosyl-L-methionine <=> ATP + L-Methionine + H2O (R00177, EC 2.5.1.6). Catalysed by S-adenosylmethionine synthetase: AB185_11410.
* Prephenate <=> L-Arogenate. Oxaloacetate + L-Arogenate <=> L-Aspartate + Prephenate (R01731, EC 2.6.1.57). Catalysed by aromatic-amino-acid transaminase: AB185_34520.
* L-Arogenate <=> L-Phenylalanine. L-Arogenate <=> L-Phenylalanine + H2O + CO2 (R00691, EC 4.2.1.51, 4.2.1.91). Catalysed by cyclohexadienyl dehydratase: AB185_13640; chorismate mutase / prephenate dehydratase: pheA.
* 3-Dehydroshikimate <=> 3,4-Dihydroxybenzoate. 3-Dehydroshikimate <=> 3,4-Dihydroxybenzoate + H2O (R01627, EC 4.2.1.118). Catalysed by 3-dehydroshikimate dehydratase: AB185_19135.
* L-Lysine <=> Cadaverine. L-Lysine <=> Cadaverine + CO2 (R00462, EC 4.1.1.18). Catalysed by lysine decarboxylase: AB185_28820, AB185_30910.
* L-Glutamate + L-Cysteine => gamma-L-Glutamyl-L-cysteine. ATP + L-Glutamate + L-Cysteine <=> ADP + Orthophosphate + gamma-L-Glutamyl-L-cysteine (R00894, EC 6.3.2.2). Catalysed by glutamate---cysteine ligase: AB185_13460.
* trans,trans-Farnesyl diphosphate <=> di-trans,poly-cis-Undecaprenyl diphosphate. trans,trans-Farnesyl diphosphate + 8 Isopentenyl diphosphate <=> di-trans,poly-cis-Undecaprenyl diphosphate + 8 Diphosphate (R06447, EC 2.5.1.31). Catalysed by undecaprenyl diphosphate synthase: AB185_30975.
* trans,trans-Farnesyl diphosphate <=> all-trans-Octaprenyl diphosphate. trans,trans-Farnesyl diphosphate + 5 Isopentenyl diphosphate <=> all-trans-Octaprenyl diphosphate + 5 Diphosphate (R09248, EC 2.5.1.90). Catalysed by octaprenyl-diphosphate synthase: AB185_10045.
* Acyl-carrier protein + Malonyl-CoA <=> Malonyl-[acyl-carrier protein]. Malonyl-CoA + Acyl-carrier protein <=> CoA + Malonyl-[acyl-carrier protein] (R01626, EC 2.3.1.39). Catalysed by [acyl-carrier-protein] S-malonyltransferase: AB185_24840.
* Acetyl-CoA <=> Malonyl-CoA. ATP + Acetyl-CoA + HCO3- <=> ADP + Orthophosphate + Malonyl-CoA (R00742, EC 6.4.1.2). Catalysed by acetyl-CoA carboxylase, biotin carboxylase subunit: AB185_09665; acetyl-CoA carboxylase carboxyl transferase subunit alpha: AB185_30920; acetyl-CoA carboxylase carboxyl transferase subunit beta: AB185_15545; acetyl-CoA carboxylase biotin carboxyl carrier protein: AB185_09670.
* Acetate <=> Acetyl-CoA. ATP + Acetate + CoA <=> AMP + Diphosphate + Acetyl-CoA (R00235, EC 6.2.1.1). Catalysed by acetyl-CoA synthetase: AB185_34360.
* Propanoyl-CoA + Acetyl-CoA <=> 2-Methylacetoacetyl-CoA. Propanoyl-CoA + Acetyl-CoA <=> CoA + 2-Methylacetoacetyl-CoA (R00927, EC 2.3.1.16). Catalysed by acetyl-CoA acyltransferase: fadA, fadI.
* cis-beta-D-Glucosyl-2-hydroxycinnamate <=> cis-2-Hydroxycinnamate. cis-beta-D-Glucosyl-2-hydroxycinnamate + H2O <=> cis-2-Hydroxycinnamate + D-Glucose (R04998, EC 3.2.1.21). Catalysed by beta-glucosidase: AB185_16375, AB185_18390, AB185_23825.
* Acetaldehyde <=> Acetate. Acetaldehyde + NADP+ + H2O <=> Acetate + NADPH + H+ (R00711, EC 1.2.1.-). Catalysed by aldehyde dehydrogenase: AB185_13600.
* Malonyl-CoA <=> Dodecanoyl-[acyl-carrier protein]. Malonyl-CoA + Acetyl-CoA <=> Dodecanoyl-[acyl-carrier protein] (R11671). Catalysed by 3-oxoacyl-[acyl-carrier protein] reductase: AB185_05640, AB185_11890, AB185_13040, AB185_20925, fabG (AB185_24835), AB185_25685; enoyl-[acyl-carrier protein] reductase I: AB185_23720; [acyl-carrier-protein] S-malonyltransferase: AB185_24840.
* L-Aspartate <=> Oxaloacetate. L-Aspartate + 2-Oxoglutarate <=> Oxaloacetate + L-Glutamate (R00355, EC 2.6.1.1). Catalysed by aspartate aminotransferase: AB185_25735; aspartate aminotransferase: AB185_26360.
* Oxaloacetate <=> Phosphoenolpyruvate. ATP + Oxaloacetate <=> ADP + Phosphoenolpyruvate + CO2 (R00341, EC 4.1.1.49). Catalysed by phosphoenolpyruvate carboxykinase (ATP): AB185_09095, AB185_18495.
* Phosphoenolpyruvate + Glycerone <=> Pyruvate + Glycerone phosphate (R01012, EC 2.7.1.121). Catalysed by phosphoenolpyruvate---glycerone phosphotransferase subunit DhaK: AB185_10610.
* Pyruvate <=> Phosphoenolpyruvate. ATP + Pyruvate + H2O <=> AMP + Phosphoenolpyruvate + Orthophosphate (R00199, EC 2.7.9.2). Catalysed by pyruvate, water dikinase: AB185_19020.
* Pyruvate <=> Phosphoenolpyruvate. ATP + Pyruvate <=> ADP + Phosphoenolpyruvate (R00200, EC 2.7.1.40). Catalysed by pyruvate kinase: AB185_17975, AB185_19120.
* Pyruvate <=> Acetyl-CoA. Pyruvate + CoA + NAD+ <=> Acetyl-CoA + CO2 + NADH + H+ (R00209, EC 1.2.1.104). Catalysed by pyruvate dehydrogenase E1 component: aceE (AB185_31395); dihydrolipoyl dehydrogenase: AB185_22655, AB185_31385; pyruvate dehydrogenase E2 component (dihydrolipoyllysine-residue acetyltransferase): AB185_22660, aceF (AB185_31390).
* Pyruvate <=> Acetyl-CoA. 2 Reduced ferredoxin + Acetyl-CoA + CO2 + 2 H+ <=> 2 Oxidized ferredoxin + Pyruvate + CoA (R01196, EC 1.2.7.1). Catalysed by pyruvate-ferredoxin/flavodoxin oxidoreductase: AB185_17040, AB185_21245.
* 4-Coumarate <=> 4-Hydroxystyrene. 4-Coumarate <=> 4-Hydroxystyrene + CO2 (R02952, EC 4.1.1.102). Catalysed by flavin prenyltransferase: AB185_12955, AB185_15570.
* Sinapyl alcohol <=> Syringyl lignin (R03919, EC 1.11.1.21). Catalysed by catalase-peroxidase: AB185_22430.
* Dopamine <=> 3,4-Dihydroxyphenylacetaldehyde. Dopamine + H2O + Oxygen <=> 3,4-Dihydroxyphenylacetaldehyde + Ammonia + Hydrogen peroxide (R04300, EC 1.4.3.21). Catalysed by primary-amine oxidase: tynA (AB185_21610).
* L-Tyrosine <=> 3-(4-Hydroxyphenyl)pyruvate. L-Tyrosine + 2-Oxoglutarate <=> 3-(4-Hydroxyphenyl)pyruvate + L-Glutamate (R00734, EC 2.6.1.1, 2.6.1.57, 2.6.1.9). Catalysed by aspartate aminotransferase: AB185_25735; aspartate aminotransferase: AB185_26360; histidinol-phosphate aminotransferase: AB185_16915; aromatic-amino-acid transaminase: AB185_34520.
* Coniferyl alcohol <=> Guaiacyl lignin (R02596, EC 1.11.1.21). Catalysed by catalase-peroxidase: AB185_22430.
* 4-Coumaryl alcohol <=> p-Hydroxyphenyl lignin (R04007, EC 1.11.1.21). Catalysed by catalase-peroxidase: AB185_22430.
* Dimethylallyl diphosphate <=> tRNA containing 6-isopentenyladenosine. Dimethylallyl diphosphate + tRNA adenine <=> Diphosphate + tRNA containing 6-isopentenyladenosine (R01122, EC 2.5.1.75). Catalysed by tRNA dimethylallyltransferase: miaA (AB185_33730).
* Dimethylallyl diphosphate <=> 1-Hydroxy-2-methyl-2-butenyl 4-diphosphate. Dimethylallyl diphosphate + 2 Oxidized ferredoxin + H2O <=> 1-Hydroxy-2-methyl-2-butenyl 4-diphosphate + 2 Reduced ferredoxin + 2 H+ (R08210, EC 1.17.7.4). Catalysed by 4-hydroxy-3-methylbut-2-en-1-yl diphosphate reductase: ispH.
* Menaquinone <=> Menaquinol. Menaquinone + H+ + NADH <=> Menaquinol + NAD+ (R02964, EC 1.6.5.2). Catalysed by NAD(P)H dehydrogenase (quinone): AB185_32640, AB185_34205; NAD(P)H dehydrogenase (quinone): AB185_25170; NAD(P)H dehydrogenase (quinone): AB185_33550.
* Isochorismate <=> (2S,3S)-2,3-Dihydro-2,3-dihydroxybenzoate. Isochorismate + H2O <=> (2S,3S)-2,3-Dihydro-2,3-dihydroxybenzoate + Pyruvate (R03037, EC 3.3.2.1). Catalysed by bifunctional isochorismate lyase / aryl carrier protein: AB185_28215.
* (2S,3S)-2,3-Dihydro-2,3-dihydroxybenzoate <=> 2,3-Dihydroxybenzoate. (2S,3S)-2,3-Dihydro-2,3-dihydroxybenzoate + NAD+ <=> 2,3-Dihydroxybenzoate + NADH + H+ (R01505, EC 1.3.1.28). Catalysed by 2,3-dihydro-2,3-dihydroxybenzoate dehydrogenase: AB185_20700, AB185_28210.
* 2,3-Dihydroxybenzoate <=> Enterochelin. 6 ATP + 3 2,3-Dihydroxybenzoate + 3 L-Serine <=> Enterochelin + 6 AMP + 6 Diphosphate (R07644, EC 6.3.2.14). Catalysed by bifunctional isochorismate lyase / aryl carrier protein: AB185_28215; enterobactin synthetase component D / holo-[acyl-carrier protein] synthase: AB185_28285; 2,3-dihydroxybenzoate---[aryl-carrier protein] ligase: entE (AB185_28220); L-serine---[L-seryl-carrier protein] ligase: entF (AB185_28265).
* Isochorismate <=> Salicylate. Isochorismate <=> Salicylate + Pyruvate (R06602, EC 4.2.99.21). Catalysed by isochorismate pyruvate lyase: AB185_25285.
* Phylloquinol <=> Phylloquinone. Phylloquinone + NADH + H+ <=> Phylloquinol + NAD+ (R03816, EC 1.6.5.2). Catalysed by NAD(P)H dehydrogenase (quinone): AB185_32640, AB185_34205; NAD(P)H dehydrogenase (quinone): AB185_25170; NAD(P)H dehydrogenase (quinone): AB185_33550.
* (S)-2-Acetolactate <=> (R)-Acetoin. (S)-2-Acetolactate <=> (R)-Acetoin + CO2 (R02948, EC 4.1.1.5). Catalysed by acetolactate decarboxylase: AB185_19450.
* Diacetyl <=> (S)-Acetoin. Diacetyl + NADH + H+ <=> (S)-Acetoin + NAD+ (R09078, EC 1.1.1.304). Catalysed by meso-butanediol dehydrogenase / (S,S)-butanediol dehydrogenase / diacetyl reductase: AB185_11960, AB185_19440, AB185_28330.
* L-Valine <=> 3-Methyl-2-oxobutanoic acid. L-Valine + Pyruvate <=> 3-Methyl-2-oxobutanoic acid + L-Alanine (R01215, EC 2.6.1.66). Catalysed by valine--pyruvate aminotransferase: avtA (AB185_08210); alanine-synthesizing transaminase: AB185_15710.
* 2-Oxoglutarate <=> Succinyl-CoA. 2-Oxoglutarate + CoA + NAD+ <=> Succinyl-CoA + CO2 + NADH + H+ (R08549, EC 1.2.1.105). Catalysed by 2-oxoglutarate dehydrogenase E1 component: AB185_27555; dihydrolipoyl dehydrogenase: AB185_22655, AB185_31385; 2-oxoglutarate dehydrogenase E2 component (dihydrolipoamide succinyltransferase): AB185_27550.
* L-Glutamate <=> 2-Oxoglutarate. 2 L-Glutamate + NADP+ <=> L-Glutamine + 2-Oxoglutarate + NADPH + H+ (R00114, EC 1.4.1.13). Catalysed by glutamate synthase (NADPH) large chain: gltB (AB185_09925); glutamate synthase (NADPH) small chain: AB185_09920.
* L-Glutamate <=> L-Glutamyl 5-phosphate. ATP + L-Glutamate <=> ADP + L-Glutamyl 5-phosphate (R00239, EC 2.7.2.11). Catalysed by glutamate 5-kinase: AB185_30200.
* L-Glutamate <=> N-Acetyl-L-glutamate. Acetyl-CoA + L-Glutamate <=> CoA + N-Acetyl-L-glutamate (R00259, EC 2.3.1.1). Catalysed by amino-acid N-acetyltransferase: AB185_12390.
* N-Acetyl-L-glutamate <=> N-Acetyl-L-glutamate 5-phosphate. ATP + N-Acetyl-L-glutamate <=> ADP + N-Acetyl-L-glutamate 5-phosphate (R02649, EC 2.7.2.8). Catalysed by acetylglutamate kinase: AB185_06430.
* L-Glutamate + L-Aspartate 4-semialdehyde <=> 2-Oxoglutarate + L-2,4-Diaminobutanoate (R06977, EC 2.6.1.76). Catalysed by diaminobutyrate-2-oxoglutarate transaminase: AB185_22525.
* Links L-2,4-Diaminobutanoate and 1,3-Diaminopropane. L-2,4-Diaminobutanoate <=> 1,3-Diaminopropane + CO2 (R07650, EC 4.1.1.86). Catalysed by L-2,4-diaminobutyrate decarboxylase: AB185_22520.
* Uroporphyrinogen I <=> Coproporphyrinogen I. Uroporphyrinogen I <=> Coproporphyrinogen I + 4 CO2 (R04972, EC 4.1.1.37). Catalysed by uroporphyrinogen decarboxylase: hemE.
* Heme <=> Heme O. Heme + H2O + trans,trans-Farnesyl diphosphate <=> Heme O + Diphosphate (R07411, EC 2.5.1.141). Catalysed by heme o synthase: AB185_29565.
* 3-Phospho-D-glycerate <=> 3-Phospho-D-glyceroyl phosphate. ATP + 3-Phospho-D-glycerate <=> ADP + 3-Phospho-D-glyceroyl phosphate (R01512, EC 2.7.2.3). Catalysed by phosphoglycerate kinase: AB185_11540.
* 3-Phospho-D-glycerate <=> 3-Phosphonooxypyruvate. 3-Phospho-D-glycerate + NAD+ <=> 3-Phosphonooxypyruvate + NADH + H+ (R01513, EC 1.1.1.95). Catalysed by D-3-phosphoglycerate dehydrogenase / 2-oxoglutarate reductase: AB185_08715, AB185_11600, AB185_20920, AB185_28105.
* L-Serine <=> Pyruvate. L-Serine <=> Pyruvate + Ammonia (R00220, EC 4.3.1.17, 4.3.1.19). Catalysed by L-serine dehydratase: AB185_12730, AB185_18210, AB185_22815; threonine dehydratase: AB185_06310.
* L-Serine <=> O-Phospho-L-serine. O-Phospho-L-serine + H2O <=> L-Serine + Orthophosphate (R00582, EC 3.1.3.3). Catalysed by phosphoserine phosphatase: serB (AB185_32125).
* O-Phospho-L-serine <=> 3-Phosphonooxypyruvate. O-Phospho-L-serine + 2-Oxoglutarate <=> 3-Phosphonooxypyruvate + L-Glutamate (R04173, EC 2.6.1.52). Catalysed by phosphoserine aminotransferase: AB185_26465.
* L-Serine <=> L-Cysteine. L-Serine + Hydrogen sulfide <=> L-Cysteine + H2O (R00891, EC 4.2.1.22). Catalysed by cystathionine beta-synthase: AB185_10995.
* L-Serine <=> L-Cystathionine. L-Serine + L-Homocysteine <=> L-Cystathionine + H2O (R01290, EC 4.2.1.22). Catalysed by cystathionine beta-synthase: AB185_10995.
* L-Cystathionine <=> L-Cysteine. L-Cystathionine + H2O <=> L-Cysteine + Ammonia + 2-Oxobutanoate (R01001, EC 4.4.1.1). Catalysed by cystathionine gamma-lyase: AB185_10990, AB185_19465.
* L-Cystathionine <=> L-Homocysteine. L-Cystathionine + H2O <=> L-Homocysteine + Ammonia + Pyruvate (R01286, EC 4.4.1.13). Catalysed by cysteine-S-conjugate beta-lyase: AB185_10910; cysteine-S-conjugate beta-lyase: AB185_19940.
* L-Homocysteine <=> L-Methionine. 5-Methyltetrahydrofolate + L-Homocysteine <=> Tetrahydrofolate + L-Methionine (R00946, EC 2.1.1.13). Catalysed by 5-methyltetrahydrofolate--homocysteine methyltransferase: metH (AB185_05525).
* 2-(2'-Methylthio)ethylmalic acid <=> 3-(2'-Methylthio)ethylmalic acid (R08620, EC 4.2.1.170). Catalysed by 3-isopropylmalate/(R)-2-methylmalate dehydratase large subunit: AB185_31595.
* 2-Oxo-5-methylthiopentanoic acid <=> Homomethionine. 2-Oxo-5-methylthiopentanoic acid + L-Amino acid <=> Homomethionine + 2-Oxo acid (R08622, EC 2.6.1.-). Catalysed by branched-chain amino acid aminotransferase: AB185_06320.
* L-Homocysteine <=> L-Methionine. 5-Methyltetrahydropteroyltri-L-glutamate + L-Homocysteine <=> Tetrahydropteroyltri-L-glutamate + L-Methionine (R04405, EC 2.1.1.14). Catalysed by 5-methyltetrahydropteroyltriglutamate--homocysteine methyltransferase: AB185_05995, AB185_20460.
* L-Homocysteine <=> L-Methionine. S-Methyl-L-methionine + L-Homocysteine <=> 2 L-Methionine (R11063, EC 2.1.1.10). Catalysed by homocysteine S-methyltransferase: AB185_30025.
* D-Glycerate <=> 2-Phospho-D-glycerate. D-Glycerate + ATP <=> 2-Phospho-D-glycerate + ADP (R08572, EC 2.7.1.165). Catalysed by glycerate 2-kinase: AB185_10340, AB185_11865, AB185_12790, AB185_29065.
* 2-Phospho-D-glycerate <=> Phosphoenolpyruvate. 2-Phospho-D-glycerate <=> Phosphoenolpyruvate + H2O (R00658, EC 4.2.1.11). Catalysed by enolase 1/2/3: AB185_01865, eno (AB185_12820).
* 2-Phospho-D-glycerate <=> 3-Phospho-D-glycerate (R01518, EC 5.4.2.11, 5.4.2.12). Catalysed by 2,3-bisphosphoglycerate-dependent phosphoglycerate mutase: gpmA (AB185_27375); 2,3-bisphosphoglycerate-independent phosphoglycerate mutase: AB185_08045; 2,3-bisphosphoglycerate-dependent phosphoglycerate mutase: AB185_21500, AB185_32085.
* Ammonia <=> Carbamoyl phosphate. ATP + Ammonia + HCO3- <=> ADP + Carbamoyl phosphate + H2O (R00150, EC 2.7.2.2). Catalysed by carbamate kinase: AB185_18580, AB185_29030.
* Ammonia <=> L-Glutamine. L-Glutamine + H2O <=> L-Glutamate + Ammonia (R00256, EC 3.5.1.2, 6.3.5.5). Catalysed by glutaminase: AB185_20590, AB185_27515; carbamoyl-phosphate synthase large subunit: carB; carbamoyl-phosphate synthase small subunit: AB185_31790.
* L-Proline <=> (S)-1-Pyrroline-5-carboxylate. L-Proline + NAD+ <=> (S)-1-Pyrroline-5-carboxylate + NADH + H+ (R01248, EC 1.5.1.2). Catalysed by pyrroline-5-carboxylate reductase: AB185_20840, AB185_29880.
* L-Proline <=> (S)-1-Pyrroline-5-carboxylate. L-Proline + NADP+ <=> (S)-1-Pyrroline-5-carboxylate + NADPH + H+ (R01251, EC 1.5.1.2). Catalysed by pyrroline-5-carboxylate reductase: AB185_20840, AB185_29880.
* L-Proline <=> (S)-1-Pyrroline-5-carboxylate. L-Proline + Quinone <=> (S)-1-Pyrroline-5-carboxylate + Hydroquinone (R01253, EC 1.5.5.2). Catalysed by RHH-type transcriptional regulator, proline utilization regulon repressor / proline dehydrogenase / delta 1-pyrroline-5-carboxylate dehydrogenase: putA (AB185_25115).
* ATP + Glycerol <=> ADP + sn-Glycerol 3-phosphate (R00847, EC 2.7.1.30). Catalysed by glycerol kinase: glpK (AB185_07800), AB185_28305.
* Links Glycerol and Glycerone. Glycerol + NAD+ <=> Glycerone + NADH + H+ (R01034, EC 1.1.1.6). Catalysed by glycerol dehydrogenase: gldA (AB185_06465), gldA (AB185_10620).
* Phosphatidate <=> CDP-diacylglycerol. CDP-diacylglycerol + H2O <=> CMP + Phosphatidate (R01797, EC 3.6.1.26). Catalysed by CDP-diacylglycerol pyrophosphatase: AB185_07820.
* CDP-diacylglycerol <=> Phosphatidylserine. CDP-diacylglycerol + L-Serine <=> CMP + Phosphatidylserine (R01800, EC 2.7.8.8). Catalysed by CDP-diacylglycerol---serine O-phosphatidyltransferase: pssA (AB185_14375).
* Phosphatidylserine <=> Phosphatidylethanolamine. Phosphatidylserine <=> Phosphatidylethanolamine + CO2 (R02055, EC 4.1.1.65). Catalysed by phosphatidylserine decarboxylase: psd (AB185_33790).
* Phosphatidate <=> CDP-diacylglycerol. CTP + Phosphatidate <=> Diphosphate + CDP-diacylglycerol (R01799, EC 2.7.7.41). Catalysed by phosphatidate cytidylyltransferase: cdsA (AB185_30970).
* Phosphatidate <=> 1-Acyl-sn-glycerol 3-phosphate. Phosphatidate + CoA <=> 1-Acyl-sn-glycerol 3-phosphate + Acyl-CoA (R02241, EC 2.3.1.51). Catalysed by 1-acyl-sn-glycerol-3-phosphate acyltransferase: AB185_10870.
* 1,2-Diacyl-sn-glycerol <=> Phosphatidate. ATP + 1,2-Diacyl-sn-glycerol <=> ADP + Phosphatidate (R02240, EC 2.7.1.107). Catalysed by diacylglycerol kinase (ATP): AB185_05310.
* Phosphatidylcholine <=> (9Z,12Z,15Z)-Octadecatrienoic acid. Phosphatidylcholine + H2O <=> 1-Acyl-sn-glycero-3-phosphocholine + (9Z,12Z,15Z)-Octadecatrienoic acid (R07859, EC 3.1.1.4). Catalysed by phospholipase A1/A2: AB185_06045.
* Phosphatidylcholine <=> (9Z,12Z,15Z)-Octadecatrienoic acid. Phosphatidylcholine + H2O <=> 2-Acyl-sn-glycero-3-phosphocholine + (9Z,12Z,15Z)-Octadecatrienoic acid (R07860, EC 3.1.1.32). Catalysed by phospholipase A1/A2: AB185_06045.
* ADP <=> ATP. ATP + NDP <=> ADP + Nucleoside triphosphate (R00331, EC 2.7.4.6). Catalysed by nucleoside-diphosphate kinase: AB185_14675.
* L-Glutamate 5-semialdehyde <=> L-Glutamyl 5-phosphate. L-Glutamate 5-semialdehyde + Orthophosphate + NADP+ <=> L-Glutamyl 5-phosphate + NADPH + H+ (R03313, EC 1.2.1.41). Catalysed by glutamate-5-semialdehyde dehydrogenase: AB185_30205.
* N-Acetyl-L-glutamate 5-semialdehyde <=> N-Acetyl-L-glutamate 5-phosphate. N-Acetyl-L-glutamate 5-semialdehyde + Orthophosphate + NADP+ <=> N-Acetyl-L-glutamate 5-phosphate + NADPH + H+ (R03443, EC 1.2.1.38). Catalysed by N-acetyl-gamma-glutamyl-phosphate reductase: AB185_06435.
* L-Ornithine <=> Putrescine. L-Ornithine <=> Putrescine + CO2 (R00670, EC 4.1.1.17). Catalysed by ornithine decarboxylase: AB185_11285.
* N-Methylputrescine <=> 1-Methylpyrrolinium. N-Methylputrescine + Oxygen + H+ <=> 1-Methylpyrrolinium + Hydrogen peroxide + Ammonia (R04027, EC 1.4.3.21). Catalysed by primary-amine oxidase: tynA.
* S-Adenosylmethioninamine + Putrescine <=> Spermidine. S-Adenosylmethioninamine + Putrescine <=> 5'-Methylthioadenosine + Spermidine (R01920, EC 2.5.1.16). Catalysed by spermidine synthase: AB185_31330.
* sn-Glycerol 3-phosphate <=> Glycerone phosphate. sn-Glycerol 3-phosphate + NAD+ <=> Glycerone phosphate + NADH + H+ (R00842, EC 1.1.1.94). Catalysed by glycerol-3-phosphate dehydrogenase (NAD(P)+): AB185_08065.
* sn-Glycerol 3-phosphate <=> Glycerone phosphate. sn-Glycerol 3-phosphate + NADP+ <=> Glycerone phosphate + NADPH + H+ (R00844, EC 1.1.1.94). Catalysed by glycerol-3-phosphate dehydrogenase (NAD(P)+): AB185_08065.
